Inorganic Ion Transport and Metabolism in an organism or community that the file does not name
Subsystem of MR1_base (Unsaif/metabolic_modelling_advancements), a genome-scale metabolic model of an organism or community that the file does not name. It holds 42 reactions and 42 genes.
The model file names no subsystems; reactions are grouped by the subsystem or pathway that their identifiers have in BiGG, VMH, KEGG or MetaCyc, so a group may be only a fragment of its pathway.

reaction | equation | compartment | EC | gene rule | PMID
Arsenate reductase | Arsenate + 2 Reduced glutathione -> Arsenite + Oxidized glutathione + H2O | cytosol | 1.20.4.1 | NP_718443.2 | -
Calcium (Ca+2) transport out via proton antiport (periplasm) | Calcium [cytosol] + H+ [periplasm] -> H+ [cytosol] + Calcium [periplasm] | several | - | NP_716629.1 | -
Calcium / sodium antiporter (1:1) | Calcium [cytosol] + Sodium [periplasm] <-> Sodium [cytosol] + Calcium [periplasm] | several | - | NP_715994.1 | -
Chloride transport out via proton antiport (2:1) (periplasm) | H+ [cytosol] + 2 Chloride [periplasm] -> 2 Chloride [cytosol] + H+ [periplasm] | several | - | NP_716922.1 | -
Cyanide sulfurtransferase (periplasmic) | Hydrogen cyanide + Thiosulfate -> H+ + Sulfite + Thiocyanate | periplasm | 2.8.1.1 | NP_718667.1 | -
Iron (III) transport via ABC system (periplasm to cytoplasm) | ATP [cytosol] + H2O [cytosol] + Fe3+ [periplasm] -> ADP [cytosol] + Fe3+ [cytosol] + H+ [cytosol] + Phosphate [cytosol] | several | 3.6.3.30 | NP_716373.1 and NP_716374.1 and NP_716375.1 | -
Fe-enterobactin transport via ABC system (periplasm) | ATP [cytosol] + H2O [cytosol] + Fe-enterobactin [periplasm] -> ADP [cytosol] + Fe-enterobactin [cytosol] + H+ [cytosol] + Phosphate [cytosol] | several | 3.6.3.34 | - | -
Fe-enterobactin reduction (Fe(III)-unloading) | 2 Fe-enterobactin + Reduced FMN -> 2 Enterochelin + 2 Fe2+ + FMN + 2 H+ | cytosol | - | - | -
Iron (Fe+2) transport out via proton antiport (periplasm) | Fe2+ [cytosol] + H+ [periplasm] -> H+ [cytosol] + Fe2+ [periplasm] | several | - | NP_719996.1 | -
Iron (II) transport via ABC system (periplasm) | ATP [cytosol] + H2O [cytosol] + Fe2+ [periplasm] -> ADP [cytosol] + Fe2+ [cytosol] + H+ [cytosol] + Phosphate [cytosol] | several | - | NP_717393.1 | -
Fe-enterobactin reduction (Fe(III)-unloading) | 2 Fe-enterobactin + Reduced riboflavin -> 2 Enterochelin + 2 Fe2+ + 2 H+ + Riboflavin | cytosol | - | - | -
Enterochelin transport (secretion periplasm) | Enterochelin [periplasm] + H+ [periplasm] -> H+ [cytosol] + Enterochelin [extracellular space] | several | - | NP_719435.1 | -
Mercury (Hg+2) transport out via proton antiport (periplasm) | Hg2+ [cytosol] + H+ [periplasm] -> H+ [cytosol] + Hg2+ [periplasm] | several | - | NP_719996.1 | -
Magnesium (+2) transport in via diffusion | Magnesium [periplasm] -> Magnesium [cytosol] | several | - | NP_717548.1 | -
Magnesium (Mg+2) ABC transporter (ubtake, periplasm) | ATP [cytosol] + H2O [cytosol] + Magnesium [periplasm] -> ADP [cytosol] + H+ [cytosol] + Magnesium [cytosol] + Phosphate [cytosol] | several | 3.6.3.2 | NP_716770.1 | -
Manganese (Mn+2) transport out via proton antiport (periplasm) | Mn2+ [cytosol] + H+ [periplasm] -> H+ [cytosol] + Mn2+ [periplasm] | several | - | NP_717648.1 or NP_719996.1 | -
Molybdate transport via ABC system (periplasm) | ATP [cytosol] + H2O [cytosol] + Molybdate [periplasm] -> ADP [cytosol] + H+ [cytosol] + Molybdate [cytosol] + Phosphate [cytosol] | several | 3.6.3.29 | (NP_719143.1 and NP_719144.1 and NP_719145.1) or (NP_719395.2 and NP_719396.1 and NP_719397.1) or (NP_719142.1 and NP_719143.1 and NP_719144.1 and NP_719145.1) or (NP_719143.1 and NP_719144.1 and NP_719145.1 and NP_720168.1) or (NP_720168.1 and NP_720169.2 and NP_720170.1 and NP_720171.1) | -
Nitrious oxide transport (diffusion) | Nitrous oxide [periplasm] <-> Nitrous oxide [cytosol] | several | - | none (spontaneous) | -
Sodium proton antiporter (H:NA is 1.5) (periplasm) | 2 Sodium [cytosol] + 3 H+ [periplasm] -> 3 H+ [cytosol] + 2 Sodium [periplasm] | several | - | NP_718458.1 | -
Sodium proton antiporter (H:NA is 2) (periplasm) | Sodium [cytosol] + 2 H+ [periplasm] -> 2 H+ [cytosol] + Sodium [periplasm] | several | - | NP_716956.1 | -
Sodium transport out via proton antiport (cytoplasm to periplasm) | Sodium [cytosol] + H+ [periplasm] -> H+ [cytosol] + Sodium [periplasm] | several | - | NP_716629.1 or NP_716986.1 or NP_718123.1 or NP_720072.1 | -
Ammonia reversible transport (periplasm) | Ammonium [periplasm] <-> Ammonium [cytosol] | several | - | none (spontaneous) | -
Nitrate transport in via nitrite antiport (periplasm) | Nitrite [cytosol] + Nitrate [periplasm] -> Nitrate [cytosol] + Nitrite [periplasm] | several | - | - | -
NO transport (diffusion) | Nitric oxide [periplasm] <-> Nitric oxide [cytosol] | several | - | none (spontaneous) | -
O2 transport via diffusion (periplasm) | O2 [periplasm] <-> O2 [cytosol] | several | - | none (spontaneous) | -
Phosphate reversible transport via symport (periplasm) | H+ [periplasm] + Phosphate [periplasm] <-> H+ [cytosol] + Phosphate [cytosol] | several | - | NP_716680.1 | -
Phosphate transport via ABC system (uptake, periplasm) | ATP [cytosol] + H2O [cytosol] + Phosphate [periplasm] -> ADP [cytosol] + H+ [cytosol] + 2 Phosphate [cytosol] | several | 3.6.3.27 | NP_717173.1 and NP_717333.2 and NP_717334.1 and NP_717335.2 | -
Salmochelin S4 Fe III transport via ABC system periplasm | ATP [cytosol] + H2O [cytosol] + Salmochelin-S4-Fe-III [periplasm] -> ADP [cytosol] + H+ [cytosol] + Phosphate [cytosol] + Salmochelin-S4-Fe-III [cytosol] | several | - | - | -
Salmochelin S4 Fe III reduction Fe III unloading | Reduced riboflavin + 2 Salmochelin-S4-Fe-III -> 2 Fe2+ + 2 H+ + Riboflavin + 2 Salmochelin-S4 | cytosol | - | - | -
Salmochelin S4 transport secretion periplasm | H+ [periplasm] + Salmochelin-S4 [periplasm] -> H+ [cytosol] + Salmochelin-S4 [extracellular space] | several | - | - | -
Sulfate transport in via proton symport (periplasm to cytoplasm) | H+ [periplasm] + Sulfate [periplasm] -> H+ [cytosol] + Sulfate [cytosol] | several | - | NP_719100.1 | -
Sulfate transport via ABC system (periplasm) | ATP [cytosol] + H2O [cytosol] + Sulfate [periplasm] -> ADP [cytosol] + H+ [cytosol] + Phosphate [cytosol] + Sulfate [cytosol] | several | 3.6.3.25 | (NP_719143.1 and NP_719144.1 and NP_719145.1) or (NP_719395.2 and NP_719396.1 and NP_719397.1) or (NP_719142.1 and NP_719143.1 and NP_719144.1 and NP_719145.1) or (NP_719143.1 and NP_719144.1 and NP_719145.1 and NP_720168.1) or (NP_720168.1 and NP_720169.2 and NP_720170.1 and NP_720171.1) | -
Thiosulfate transport via ABC system (periplasm) | ATP [cytosol] + H2O [cytosol] + Thiosulfate [periplasm] -> ADP [cytosol] + H+ [cytosol] + Phosphate [cytosol] + Thiosulfate [cytosol] | several | 3.6.3.25 | (NP_719143.1 and NP_719144.1 and NP_719145.1) or (NP_719142.1 and NP_719143.1 and NP_719144.1 and NP_719145.1) or (NP_719143.1 and NP_719144.1 and NP_719145.1 and NP_720168.1) or (NP_720168.1 and NP_720169.2 and NP_720170.1 and NP_720171.1) | -
Zinc (Zn+2) transport out via proton antiport (periplasm) | Zinc [cytosol] + H+ [periplasm] -> H+ [cytosol] + Zinc [periplasm] | several | - | NP_717648.1 or NP_719996.1 | -
Cadmium (Cd+2) transport out via proton antiport (periplasm) | Cadmium [cytosol] + H+ [periplasm] -> H+ [cytosol] + Cadmium [periplasm] | several | - | NP_717648.1 or NP_719996.1 | -
Cadmium (+2) transport in via permease (no H+) | Cadmium [periplasm] -> Cadmium [cytosol] | several | - | - | -
Cobalt (Co+2) transport out via proton antiport (periplasm) | Co2+ [cytosol] + H+ [periplasm] -> H+ [cytosol] + Co2+ [periplasm] | several | - | NP_717648.1 or NP_719996.1 | -
Cobalt transport in via permease (no H+) | Co2+ [periplasm] -> Co2+ [cytosol] | several | - | NP_717548.1 | -
Potassium transport in via proton symport (periplasm) | H+ [periplasm] + Potassium [periplasm] -> H+ [cytosol] + Potassium [cytosol] | several | - | NP_715671.1 or NP_720426.1 or (NP_715666.1 and NP_715671.1) or (NP_715671.1 and NP_717410.1) or (NP_715666.1 and NP_715671.1 and NP_717410.1) | -
Potassium transport out via proton antiport (periplasm) | Potassium [cytosol] + H+ [periplasm] -> H+ [cytosol] + Potassium [periplasm] | several | - | NP_716629.1 or NP_717098.1 or NP_717258.1 or NP_720072.1 | -
Nickle (Ni+2) transport out via proton antiport (periplasm) | Nickel [cytosol] + H+ [periplasm] -> H+ [cytosol] + Nickel [periplasm] | several | - | NP_717648.1 or NP_719996.1 | -
Nickel (+2) transport in via permease (no H+) | Nickel [periplasm] -> Nickel [cytosol] | several | - | NP_717548.1 | -

Genes: NP_718443.2, NP_716629.1, NP_715994.1, NP_717648.1, NP_719996.1, NP_716922.1, NP_717548.1, NP_718667.1, NP_717393.1, NP_716373.1, NP_716374.1, NP_716375.1, NP_719435.1, NP_715671.1, NP_720426.1, NP_715666.1, NP_717410.1, NP_717098.1, NP_717258.1, NP_720072.1, NP_716770.1, NP_719143.1, NP_719144.1, NP_719145.1, NP_719395.2, NP_719396.1, NP_719397.1, NP_719142.1, NP_720168.1, NP_720169.2, NP_720170.1, NP_720171.1, NP_718458.1, NP_716956.1, NP_716986.1, NP_718123.1, NP_716680.1, NP_717173.1, NP_717333.2, NP_717334.1, NP_717335.2, NP_719100.1